One subsystem of AGORA2 Cutibacterium acnes HL067PA1, a genome-scale metabolic model of Cutibacterium acnes HL067PA1, version 2.01: 11 reactions and 18 genes.

1. 2-Hydroxybutyrate:NAD+ Oxidoreductase, EC 1.1.1.27
   2-Hydroxybutyrate + Nicotinamide adenine dinucleotide <=> 2-Oxobutanoate + proton + Nicotinamide adenine dinucleotide - reduced  (cytosol)
   Genes: HMPREF9608_RS08695 or HMPREF9608_RS03525 or WP_002515491.1 or HMPREF9608_RS01715
   Rhea 36374; KEGG R01000; MetaNetX MNXR94796

2. Acetoacetyl Coenzyme A:Acetate Coa-Transferase, EC 6.2.1.16
   Acetoacetate + ATP + Coenzyme A => Acetoacetyl-CoA + AMP + Diphosphate  (cytosol)
   Genes: (HMPREF9608_RS01190 or HMPREF9608_RS11255 or HMPREF9608_RS02970) and unknown gene
   Rhea 16120; KEGG R01357; MetaNetX MNXR95136

3. ATP:branched-chain-fatty-acid 1-phosphotransferase
   ATP + proton + Isobutyrate, 2-Methylpropanoate <=> 2-Methylpropanoyl phosphate + ADP  (cytosol)
   Genes: WP_002514581.1

4. Methylmalonyl-CoA mutase, EC 5.4.99.2
   Succinyl-CoA <=> (R)-methylmalonyl-CoA(5-)  (cytosol)
   Genes: HMPREF9608_RS10015 or WP_002515157.1
   MetaNetX MNXR3604

5. methylmalonyl-CoA epimerase, EC 5.1.99.1
   (R)-methylmalonyl-CoA(5-) <=> (S)-methylmalonyl-CoA(5-)  (cytosol)
   Genes: WP_002513611.1
   MetaNetX MNXR83385

6. S 2 Methyl 3 oxopropanoyl CoA pyruvate carboxyltransferase
   (S)-methylmalonyl-CoA(5-) + Pyruvate <=> Oxaloacetate + Propanoyl-CoA  (cytosol)
   Genes: HMPREF9608_RS08170 or WP_002517819.1
   MetaNetX MNXR84576

7. Malonyl CoA pyruvate carboxytransferase
   Malonyl-CoA + Pyruvate <=> Acetyl-CoA + Oxaloacetate  (cytosol)
   Genes: WP_002517819.1 or HMPREF9608_RS08170
   MetaNetX MNXR14578

8. Phosphate acetyltransferase, EC 2.3.1.8
   hydrogenphosphate + Propanoyl-CoA => Coenzyme A + Propanoyl phosphate  (cytosol)
   MetaNetX MNXR4501

9. Propionate kinase, EC 2.7.2.1
   ADP + Propanoyl phosphate <=> ATP + Propionate  (cytosol)
   MetaNetX MNXR4375

10. Acetate Coenzyme A Ligase (ADP-Forming), EC 6.2.1.13
   ATP + Coenzyme A + Propionate => ADP + hydrogenphosphate + Propanoyl-CoA  (cytosol)
   Genes: (HMPREF9608_RS12230 or HMPREF9608_RS08585 or HMPREF9608_RS08590) and unknown gene
   MetaNetX MNXR95221

11. 3-Oxopropanoate:NADP+ oxidoreductase (decarboxylating, CoA-acetylating)
   Coenzyme A + 3-oxopropanoate + Nicotinamide adenine dinucleotide phosphate <=> proton + Malonyl-CoA + Nicotinamide adenine dinucleotide phosphate - reduced  (cytosol)
   Genes: WP_002517116.1 or HMPREF9608_RS04950
   MetaNetX MNXR8994

Subsystem: Propanoate metabolism